Tryptophan metabolism in Helcococcus kunzii
Subsystem of 40091.23 (emmamglass/PATHGENN), a genome-scale metabolic model of Helcococcus kunzii. It holds 4 reactions and 4 genes.
The model file names no subsystems; reactions are grouped by the subsystem or pathway that their identifiers have in BiGG, VMH, KEGG or MetaCyc, so a group may be only a fragment of its pathway.
Identifiers like vei:Veis_0353 are KEGG genes, often of other species, which seem to stand in for this genome's matching genes.

reaction | equation | compartment | EC | gene rule | PMID
Indole Acetamide Hydrolase | Indole-3-acetamide + H2O => Indoleacetate + NH3 | cytosol | 3.5.1.4 | vei:Veis_0353 or lagg:B0E33_10030 | -
Indole-3-acetaldehyde:NAD+ oxidoreductase | Indoleacetaldehyde + H2O + NAD <=> NADH + 2 H+ + Indoleacetate | cytosol | 1.2.1.3 | dho:Dia5BBH33_02840 | -
2-Aminomuconate Aminohydrolase | o-Aminomuconate + H2O => 4-Oxalocrotonate + NH3 | cytosol | 3.5.99.5 | mxa:MXAN_0920 | -
5-Hydroxyindoleacetaldehyde:NAD+ oxidoreductase | 5-Hydroxyindoleacetaldehyde + H2O + NAD <=> 5-Hydroxyindoleacetate + NADH + 2 H+ | cytosol | 1.2.1.3 | dho:Dia5BBH33_02840 | -

Genes: vei:Veis_0353, lagg:B0E33_10030, mxa:MXAN_0920, dho:Dia5BBH33_02840